One subsystem of Gut microbiome atlas model msp_0697, a genome-scale metabolic model of Clostridium sp. CAG:221 (metagenomic species pangenome msp_0697): 7 reactions.
The model file names no subsystems; reactions are grouped by the subsystem or pathway that their identifiers have in BiGG, VMH, KEGG or MetaCyc, so a group may be only a fragment of its pathway.

reaction | equation | compartment | EC | gene rule | PMID
2,5-dioxopentanoate:NADP+ 5-oxidoreductase | H2O + NADP + 2,5-Dioxopentanoate -> NADPH + 2-Oxoglutarate + 2 H+ | cytosol | 1.2.1.26 | - | -
UTP:alpha-D-glucose-1-phosphate uridylyltransferase | UTP + Glucose-1-phosphate <-> PPi + UDP-glucose | cytosol | 2.7.7.9 | - | -
D-xylose:NADP+ 1-oxidoreductase | NADP + Xylose <-> NADPH + H+ + D-Xylonolactone | cytosol | 1.1.1.179 | - | -
D-Altronate hydro-lyase | D-Altronate -> H2O + 2-keto-3-deoxygluconate | cytosol | 4.2.1.7 | - | -
D-mannonate hydro-lyase | D-Mannonate -> H2O + 2-keto-3-deoxygluconate | cytosol | 4.2.1.8 | - | -
L-ribulose-5-phosphate 4-epimerase | L-ribulose-5-phosphate <-> D-Xylulose5-phosphate | cytosol | 5.1.3.4 | - | -
UDPglucuronate beta-D-glucuronosyltransferase (acceptor-unspecific) | UDPglucuronate + ROH <-> UDP + Glucuronide | cytosol | 2.4.1.17 | - | -

Subsystem: Pentose and glucuronate interconversions